1262894.0 (lanl/friendlyNets): Exchange and demand reactions
Organism: Eubacterium sp. CAG:841
78 reactions.

Boundary reactions, extracellular space, both ways: L-methionine R-oxide; Pb; L-alanylglycine; ala-L-Thr-L; ala-L-glu-L; Cd2+; Glycerol-3-phosphate; Cu2+; L-Leucine; H+; chromate; Cys-Gly; K+; Gly-Met; Phosphate; L-Methionine; ala-L-asp-L; Gly-Phe; Spermidine; D-Methionine; Gly-Cys; Putrescine; Gly-Gln; Riboflavin; Glycine; Na+; Fe2+; Maltose; Gly-Tyr; L-Methionine S-oxide; Hg2+; Ala-Leu; gly-asp-L; gly-pro-L; Gly-Leu; L-Isoleucine; BIOT; gly-glu-L; Ala-Gln; Uracil; met-L-ala-L; L-Valine; gly-asn-L; Ala-His; H2O; Mg; fe3; O2; CO2.

Boundary reactions, cytosol, leaves the system: Biomass; glycogen(n-1); S-Adenosyl-4-methylthio-2-oxobutanoate.

Boundary reactions, extracellular space, enters the system: L-Lysine; NADP; Thiamin; Mn2+; Deoxyadenosine; Folate; Inosine; Nicotinamide ribonucleotide; L-Tryptophan; Tetrathionate; Adenosine; GSH; Zn2+; Co2+; Ca2+; CoA; 8-Amino-7-oxononanoate; Heme; Cl-; Succinate; L-Arginine; S-Adenosyl-L-methionine; 4-Hydroxybenzoate; 1,2-Diacyl-sn-glycerol dioctadecanoyl.

Boundary reactions, extracellular space, leaves the system: 7-8-Diaminononanoate; 2-Oxobutyrate.